Pantothenate and CoA biosynthesis in Francisella tularensis subsp. tularensis (strain FSC 198)
Subsystem of Path2Models BMID000000141164, a genome-scale metabolic model of Francisella tularensis subsp. tularensis (strain FSC 198). It holds 17 reactions and 13 genes.
The model assigns no subsystems; reactions are grouped by the KEGG pathway of their KEGG reaction, so a group may be only a fragment of its pathway. Arrows are two-way because the pipeline did not curate directions.

1. 2,3-Dihydroxy-3-methylbutanoate hydro-lyase (MNXR1535_i), EC 4.2.1.9
   2,3-dihydroxy-3-methylbutanoate ⇌ H2O + 3-methyl-2-oxobutanoate  (intracellular)
   Genes: FTF0640

2. L-Valine:2-oxoglutarate aminotransferase (MNXR32586_i), EC 2.6.1.42, 2.6.1.6
   3-methyl-2-oxobutanoate + L-glutamate ⇌ L-valine zwitterion + 2-oxoglutarate  (intracellular)
   Genes: FTF0251

3. 5,10-Methylenetetrahydrofolate:3-methyl-2-oxobutanoate hydroxymethyltransferase (MNXR3626_i), EC 2.1.2.11
   (6R)-5,10-methylenetetrahydrofolate + H2O + 3-methyl-2-oxobutanoate ⇌ (6S)-5,6,7,8-tetrahydrofolate + 2-dehydropantoate  (intracellular)
   Genes: FTF1389

4. pyruvate:pyruvate acetaldehydetransferase (decarboxylating) (MNXR392_i), EC 2.2.1.6, 4.1.3.18
   H(+) + 2 pyruvate ⇌ CO(2) + 2-acetyllactate  (intracellular)
   Genes: FTF0642

5. L-aspartate 1-carboxy-lyase (beta-alanine-forming) (MNXR855_i), EC 4.1.1.11, 4.1.1.15
   H(+) + L-aspartate(1-) ⇌ CO(2) + beta-alanine zwitterion  (intracellular)
   Genes: FTF1722c or FTF1391

6. (R)-Pantoate:beta-alanine ligase (AMP-forming) (MNXR4088_i), EC 6.3.2.1
   H(+) + diphosphate(3-) + AMP + (R)-pantothenate ⇌ beta-alanine zwitterion + ATP + (R)-pantoate  (intracellular)
   Genes: FTF1390

7. Pantothenate amidohydrolase (MNXR6078_i), EC 3.5.1.22
   H2O + (R)-pantothenate ⇌ beta-alanine zwitterion + (R)-pantoate  (intracellular)
   Genes: FTF1390

8. N-[(R)-4'-Phosphopantothenoyl]-L-cysteine carboxy-lyase (MNXR4382_i), EC 4.1.1.36
   H(+) + N-[(R)-4-phosphonatopantothenoyl]-L-cysteinate ⇌ CO(2) + D-pantetheine 4'-phosphate  (intracellular)
   Genes: FTF1147c

9. ATP:pantothenate 4'-phosphotransferase (MNXR5843_i), EC 2.7.1.33, 2.7.1.34
   H(+) + D-pantetheine 4'-phosphate + ADP ⇌ pantetheine + ATP  (intracellular)
   Genes: FTF0112 or FTF1392

10. ATP:pantetheine-4'-phosphate adenylyltransferase (MNXR4514_i), EC 2.7.7.3
   H(+) + ATP + D-pantetheine 4'-phosphate ⇌ diphosphate(3-) + 3'-dephospho-CoA(2-)  (intracellular)
   Genes: FTF0581

11. ATP:dephospho-CoA 3'-phosphotransferase (MNXR1772_i), EC 2.7.1.24
   H(+) + CoA + ADP ⇌ ATP + 3'-dephospho-CoA(2-)  (intracellular)
   Genes: FTF1487

12. Dephospho-CoA nucleotidohydrolase (MNXR1773_i), EC 3.6.1.9
   H2O + 3'-dephospho-CoA(2-) ⇌ 2 H(+) + AMP + D-pantetheine 4'-phosphate  (intracellular)
   Genes: FTF0581

13. (R)-4'-Phosphopantothenate:L-cysteine ligase (MNXR4401_i), EC 6.3.2.5
   H(+) + diphosphate(3-) + AMP + N-[(R)-4-phosphonatopantothenoyl]-L-cysteinate ⇌ ATP + (R)-4'-phosphopantothenate + L-cysteine zwitterion  (intracellular)
   Genes: FTF1147c

14. (R)-4'-Phosphopantothenate:L-cysteine ligase (MNXR4400_i), EC 6.3.2.5
   (R)-4'-phosphopantothenate + L-cysteine zwitterion + CTP(3-) ⇌ H(+) + diphosphate(3-) + CMP + N-[(R)-4-phosphonatopantothenoyl]-L-cysteinate  (intracellular)
   Genes: FTF1147c

15. ATP:pantothenate 4'-phosphotransferase (MNXR15661_i), EC 2.7.1.33
   H(+) + N-[(R)-4-phosphonatopantothenoyl]-L-cysteinate + ADP ⇌ ATP + N-[(R)-pantothenoyl]-L-cysteinate  (intracellular)
   Genes: FTF0112 or FTF1392

16. ATP:pantothenate 4'-phosphotransferase (MNXR4362_i), EC 2.7.1.33
   H(+) + (R)-4'-phosphopantothenate + ADP ⇌ ATP + (R)-pantothenate  (intracellular)
   Genes: FTF0112 or FTF1392

17. CoA:apo-[acyl-carrier-protein] pantetheinephosphotransferase (MNXR35618_i), EC 2.7.8.-, 2.7.8.7
   CoA + apo-[acyl-carrier protein] ⇌ adenosine 3',5'-bisphosphate + holo-[acyl-carrier protein]  (intracellular)
   Genes: FTF1723c

Genes: FTF0251, FTF0640, FTF0642, FTF1390, FTF1722c, FTF1391, FTF1487, FTF0112, FTF1392, FTF1147c, FTF1389, FTF0581, FTF1723c